De Novo Triacylglycerol Biosynthesis TG(14:0/18:3(6Z,9Z,12Z)/20:1(11Z)) (SMP0016637, PW017512)

Organism: Homo sapiens
Category: Metabolic

Description:
A triglyceride (TG, triacylglycerol, TAG, or triacylglyceride) is an ester derived from glycerol and three fatty acids. Triglycerides are the main constituents of body fat in humans and other animals, as well as vegetable fat. They are also present in the blood to enable the bidirectional transference of adipose fat and blood glucose from the liver, and are a major component of human skin oils. (Wikipedia) De novo biosynthesis of triglycerides is also known as the phosphatidic acid pathway, and it is mainly associated with the liver and adipose tissue. All membrane-localized enzymes are coloured dark green in the image. First, dihydroxyacetone phosphate (or glycerone phosphate) from glycolysis is used by the cytosolic enzyme glycerol-3-phosphate dehydrogenase [NAD(+)] to synthesize sn-glycerol 3-phosphate. Second, the mitochondrial outer membrane enzyme glycerol-3-phosphate acyltransferase esterifies an acyl-group to the sn-1 position of sn-glycerol 3-phosphate to form 1-acyl-sn-glycerol 3-phosphate (lysophosphatidic acid or LPA). The next three steps are localized to the endoplasmic reticulum membrane. The enzyme 1-acyl-sn-glycerol-3-phosphate acyltransferase converts LPA into phosphatidic acid (1,2-diacyl-sn-glycerol 3-phosphate) by esterifying an acyl-group to the sn-2 position of the glycerol backbone. Next, magnesium-dependent phosphatidate phosphatase catalyzes the conversion of phosphatidic acid into diacylglycerol. Last, the enzyme diacylglycerol O-acyltransferase synthesizes triacylglycerol from diacylglycerol and a fatty acyl-CoA.

Proteins:
Glycerol-3-phosphate acyltransferase 1, mitochondrial (GPAM, Q9HCL2); Glycerol-3-phosphate dehydrogenase [NAD(+)], cytoplasmic (GPD1, P21695); 1-acyl-sn-glycerol-3-phosphate acyltransferase alpha (AGPAT1, Q99943); Diacylglycerol O-acyltransferase 1 (DGAT1, O75907); Phosphatidate phosphatase LPIN1 (LPIN1, Q14693)

Metabolites:
Coenzyme A; DG(14:0/18:3(6Z,9Z,12Z)/0:0); Dihydroxyacetone phosphate; Glycerol 3-phosphate; Gondoyl-CoA; Hydrogen Ion; LPA(14:0/0:0); NAD; NADH; PA(14:0/18:3(6Z,9Z,12Z)); Phosphate; TG(14:0/18:3(6Z,9Z,12Z)/20:1(11Z)); Tetradecanoyl-CoA; Water; gamma-Linolenoyl-CoA

Steps:
1. NADH + Dihydroxyacetone phosphate + Hydrogen Ion => NAD + Glycerol 3-phosphate; catalysed by Glycerol-3-phosphate dehydrogenase [NAD(+)], cytoplasmic (GPD1)
2. Tetradecanoyl-CoA + Glycerol 3-phosphate => Coenzyme A + LPA(14:0/0:0); catalysed by Glycerol-3-phosphate acyltransferase 1, mitochondrial (GPAM)
3. LPA(14:0/0:0) + gamma-Linolenoyl-CoA => Coenzyme A + PA(14:0/18:3(6Z,9Z,12Z)); catalysed by 1-acyl-sn-glycerol-3-phosphate acyltransferase alpha (AGPAT1)
4. Water + PA(14:0/18:3(6Z,9Z,12Z)) => DG(14:0/18:3(6Z,9Z,12Z)/0:0) + Phosphate; catalysed by Phosphatidate phosphatase LPIN1 (LPIN1)
5. DG(14:0/18:3(6Z,9Z,12Z)/0:0) + Gondoyl-CoA => Coenzyme A + TG(14:0/18:3(6Z,9Z,12Z)/20:1(11Z)); catalysed by Diacylglycerol O-acyltransferase 1 (DGAT1)

Linked pathways:
Glycolysis via Dihydroxyacetone phosphate

References:
PMID 18238778, PMID 21873652, PMID 16214399, PMID 8944226, PMID 24549054, PMID 7772607, PMID 14702039, PMID 17974005